AGORA2 Blautia nov ERR2221410, a genome-scale metabolic model of Blautia nov ERR2221410: subsystems with one or two reactions

Aminobenzoate degradation
- 4-nitrophenyl phosphate(2-) + H2O -> H+ + phosphate + 4-Hydroxynitrobenzene, p-Nitrophenol in the cytosol. 4-Nitrophenyl phosphate phosphohydrolase (EC 3.1.3.1, 3.1.3.2, 3.1.3.41), encoded by ERR2221410.contigs.RAST.CDS.1232.

Phosphonate and phosphinate metabolism
- (2-Aminoethyl)phosphonate + Pyruvate -> L-alanine + Phosphonoacetaldehyde in the cytosol. 2 aminoethylphosphonate pyruvate transaminase (EC 2.6.1.37), encoded by ERR2221410.contigs.RAST.CDS.355.

Glutathione metabolism
- L-cysteinylglycine + H2O -> L-cysteine + Glycine in the cytosol. Alanyl Aminopeptidase (Cys-Gly) (EC 3.4.11.1, 3.4.11.2, 3.4.11.23, 3.4.13.-, 3.4.13.18), encoded by ERR2221410.contigs.RAST.CDS.685 or ERR2221410.contigs.RAST.CDS.2631.
- L-cysteinylglycine + L-glutamate -> Reduced glutathione + H2O in the cytosol. Gamma-glutamyltransferase (EC 2.3.2.2), no gene assigned.

Biotin metabolism
- Holocarboxylase (biotin covalent bound to Lys residue of apoC) + ATP + Bicarbonate -> ADP + Carboxybiotin-carboxyl-carrier protein + H+ + phosphate in the cytosol. biotin-carboxyl-carrier-protein:carbon-dioxide ligase (ADP-forming), encoded by (ERR2221410.contigs.RAST.CDS.595 or ERR2221410.contigs.RAST.CDS.411) and (ERR2221410.contigs.RAST.CDS.2048 or ERR2221410.contigs.RAST.CDS.2434) and unknown gene and (ERR2221410.contigs.RAST.CDS.2436 or ERR2221410.contigs.RAST.CDS.2047).

Benzoate degradation
- 2-Carboxy-2,5-dihydro-5-oxofuran-2-acetate + H+ -> 5-Oxo-4,5-dihydrofuran-2-acetate + CO2 in the cytosol. 4-carboxymuconolactone decarboxylase (EC 4.1.1.44), encoded by ERR2221410.contigs.RAST.CDS.2537.
- cis,cis-Muconate + H+ <-> mucolactone in the cytosol. muconate cycloisomerase (EC 5.5.1.1), encoded by ERR2221410.contigs.RAST.CDS.1924.

Nucleotide sugar metabolism
- dTTP + D-Glucose 1-phosphate + H+ -> dTDP-glucose(2-) + Diphosphate in the cytosol. Glucose-1-Phosphate Thymidylyltransferase (EC 2.7.7.24), encoded by ERR2221410.contigs.RAST.CDS.2909.
- dTDP-glucose(2-) -> dTDP-4-dehydro-6-deoxy-alpha-D-glucose(2-) + H2O in the cytosol. DTDPglucose 4, 6-Dehydratase (EC 4.2.1.46), encoded by ERR2221410.contigs.RAST.CDS.2917.

Lipopolysaccharide biosynthesis
- phosphate + Sucrose <-> D-Fructose + D-Glucose 1-phosphate in the cytosol. Glucosyltransferase IV, reversible (EC 2.4.1.-), encoded by ERR2221410.contigs.RAST.CDS.3278.
- dTDP-4-dehydro-6-deoxy-L-mannose(2-) + H+ + NADPH <-> dTDP-L-rhamnose + NADP+ in the cytosol. dTDP-4-dehydrorhamnose reductase, reversible (EC 1.1.1.133), encoded by ERR2221410.contigs.RAST.CDS.2902.

tRNA Charging
- L-Glutamyl-tRNA(Glu) + H+ + NADPH -> L-Glutamate 1-semialdehyde + NADP+ + tRNA (Glu) in the cytosol. glutamyl-tRNA reductase (EC 1.2.1.70), encoded by ERR2221410.contigs.RAST.CDS.1944.
- ATP + L-glutamate + tRNA (Glu) -> AMP + L-Glutamyl-tRNA(Glu) + Diphosphate in the cytosol. Glutamyl-tRNA synthetase (EC 6.1.1.17), encoded by ERR2221410.contigs.RAST.CDS.2151.

Miscellaneous
- CO2 + H2O <-> H+ + Bicarbonate in the cytosol. Carboxylic Acid Dissociation (EC 4.2.1.1), no gene assigned.

Squalene and cholesterol synthesis
- Isopentenyl diphosphate <-> Dimethylallyl diphosphate in the cytosol. Isopentenyl-Diphosphate D-Isomerase (EC 5.3.3.2), encoded by ERR2221410.contigs.RAST.CDS.3033.

Aminophosphonate metabolism
- H2O + Phosphonoacetaldehyde -> Acetaldehyde + phosphate in the cytosol. phosphonoacetaldehyde hydrolase (EC 3.11.1.1), encoded by ERR2221410.contigs.RAST.CDS.354.

Oxidative phosphorylation
- H2O + Diphosphate -> H+ + 2 phosphate in the cytosol. Inorganic Diphosphatase (EC 3.6.1.1), encoded by ERR2221410.contigs.RAST.CDS.930.

Selenoamino acid metabolism
- ATP + H2O + Selenide -> AMP + phosphate + Selenophosphate in the cytosol. Selenophosphate Synthase (EC 2.7.9.3), encoded by ERR2221410.contigs.RAST.CDS.833.

ROS detoxification
- Hydrogen peroxide + Reduced thioredoxin -> 2 H2O + Oxidized thioredoxin in the cytosol. hydrogen peroxide reductase (thioredoxin) (EC 1.11.1.7), encoded by ERR2221410.contigs.RAST.CDS.2044 or ERR2221410.contigs.RAST.CDS.2332.

Sulfur metabolism
- H+ + NADPH + Oxidized thioredoxin <-> NADP+ + Reduced thioredoxin in the cytosol. Thioredoxin reductase (EC 1.8.1.9), encoded by ERR2221410.contigs.RAST.CDS.1974 or ERR2221410.contigs.RAST.CDS.2045 or ERR2221410.contigs.RAST.CDS.2494.